ArabidopsisCoreModel (emilpaulitz/PCM): chlorophyll degradation
Organism: an organism or community that the file does not name
3 reactions and 2 genes.

reaction | equation | compartment | EC | gene rule | PMID
chlorophyllide magnesium-lyase (pheophorbide-forming) | 4 H+ + Chlorophyllide a <=> Magnesium_cation + Pheophorbide a | chloroplast | 4.99.1.10 | At4g11910 | -
primary fluorescent chlorophyll catabolite:ferredoxin oxidoreductase | 2 Oxidized ferredoxin + Primary fluorescent chlorophyll catabolite <=> 2 H+ + 2 Reduced ferredoxin + Red chlorophyll catabolite | chloroplast | 1.3.7.12 | At4g37000 | -
R11228 | H2O + Epoxypheophorbide a <=> Red chlorophyll catabolite | chloroplast | 1.14.15.17 | none (spontaneous) | -